# Cardiolipin Biosynthesis CL(16:1(9Z)/20:3(8Z,11Z,14Z)/20:4(5Z,8Z,11Z,14Z)/20:4(5Z,8Z,11Z,14Z)) (SMP0084360, PW085378)

Organism: Caenorhabditis elegans
Category: Metabolite Pathway / Metabolic

## Summary
Cardiolipin (CL) is an important component of the inner mitochondrial membrane where it constitutes about 20% of the total lipid composition. It is essential for the optimal function of numerous enzymes that are involved in mitochondrial energy metabolism (Wikipedia). Cardiolipin biosynthesis occurs mainly in the mitochondria, but there also exists an alternative synthesis route for CDP-diacylglycerol that takes place in the endoplasmic reticulum. This second route may supplement this pathway. All membrane-localized enzymes are coloured dark green in the image. First, dihydroxyacetone phosphate (or glycerone phosphate) from glycolysis is used by the cytosolic enzyme glycerol-3-phosphate dehydrogenase [NAD(+)] to synthesize sn-glycerol 3-phosphate. Second, the mitochondrial outer membrane enzyme glycerol-3-phosphate acyltransferase esterifies an acyl-group to the sn-1 position of sn-glycerol 3-phosphate to form 1-acyl-sn-glycerol 3-phosphate (lysophosphatidic acid or LPA). Third, the enzyme 1-acyl-sn-glycerol-3-phosphate acyltransferase converts LPA into phosphatidic acid (PA or 1,2-diacyl-sn-glycerol 3-phosphate) by esterifying an acyl-group to the sn-2 position of the glycerol backbone. PA is then transferred to the inner mitochondrial membrane to continue cardiolipin synthesis. Fourth, magnesium-dependent phosphatidate cytidylyltransferase catalyzes the conversion of PA into CDP-diacylglycerol. Fifth, CDP-diacylglycerol--glycerol-3-phosphate 3-phosphatidyltransferase synthesizes phosphatidylglycerophosphate (PGP). Sixth, phosphatidylglycerophosphatase and protein-tyrosine phosphatase dephosphorylates PGP to form phosphatidylglycerol (PG). Last, cardiolipin synthase catalyzes the synthesis of cardiolipin by transferring a phosphatidyl group from a second CDP-diacylglycerol to PG.

## Proteins
Probable glycerol-3-phosphate dehydrogenase 2 (gpdh-2, P34517); Probable cardiolipin synthase (CMP-forming) (crls-1, O01916); Uncharacterized protein (F13D11.3, Q19388); CDP-diacylglycerol--glycerol-3-phosphate 3-phosphatidyltransferase (pgs-1, Q9BL79); Phosphatidate cytidylyltransferase (cdgs-1, P53439); Putative 1-acyl-sn-glycerol-3-phosphate acyltransferase acl-1 (acl-1, Q93841); Probable glycerol-3-phosphate acyltransferase, mitochondrial (acl-6, Q22949)

## Metabolites
CDP-DG(16:1(9Z)/20:3(8Z,11Z,14Z)); CDP-DG(20:4(5Z,8Z,11Z,14Z)/20:4(5Z,8Z,11Z,14Z)); CL(16:1(9Z)/20:3(8Z,11Z,14Z)/20:4(5Z,8Z,11Z,14Z)/20:4(5Z,8Z,11Z,14Z)); Coenzyme A; Cytidine monophosphate; Cytidine triphosphate; Dihomo-gamma-Linolenoyl-CoA; Dihydroxyacetone phosphate; Glycerol 3-phosphate; Hydrogen Ion; LPA(16:1(9Z)/0:0); NAD; NADH; PA(16:1(9Z)/20:3(8Z,11Z,14Z)); PG(16:1(9Z)/20:3(8Z,11Z,14Z)); PGP(16:1(9Z)/20:3(8Z,11Z,14Z)); Palmitoleyl-CoA; Phosphate; Pyrophosphate; Water

## Reactions and transport
1. NADH + Dihydroxyacetone phosphate + Hydrogen Ion => NAD + Glycerol 3-phosphate; catalysed by Glycerol-3-phosphate dehydrogenase [NAD(+)], cytoplasmic (gpdh-2)
2. Palmitoleyl-CoA + Glycerol 3-phosphate => Coenzyme A + LPA(16:1(9Z)/0:0); catalysed by Probable glycerol-3-phosphate acyltransferase, mitochondrial (acl-6)
3. LPA(16:1(9Z)/0:0) + Dihomo-gamma-Linolenoyl-CoA => Coenzyme A + PA(16:1(9Z)/20:3(8Z,11Z,14Z)); catalysed by Putative 1-acyl-sn-glycerol-3-phosphate acyltransferase acl-1 (acl-1)
4. Transport: PA(16:1(9Z)/20:3(8Z,11Z,14Z)) [Mitochondrial Outer Membrane] => PA(16:1(9Z)/20:3(8Z,11Z,14Z)) [Mitochondrial Inner Membrane]
5. Cytidine triphosphate + PA(16:1(9Z)/20:3(8Z,11Z,14Z)) => CDP-DG(16:1(9Z)/20:3(8Z,11Z,14Z)) + Pyrophosphate; catalysed by Phosphatidate cytidylyltransferase (cdgs-1); EC 2.7.7.41
6. CDP-DG(16:1(9Z)/20:3(8Z,11Z,14Z)) + Glycerol 3-phosphate => Cytidine monophosphate + PGP(16:1(9Z)/20:3(8Z,11Z,14Z)); catalysed by CDP-diacylglycerol--glycerol-3-phosphate 3-phosphatidyltransferase (pgs-1); EC 2.7.8.5
7. Water + PGP(16:1(9Z)/20:3(8Z,11Z,14Z)) => PG(16:1(9Z)/20:3(8Z,11Z,14Z)) + Phosphate; catalysed by Uncharacterized protein (F13D11.3)
8. PG(16:1(9Z)/20:3(8Z,11Z,14Z)) + CDP-DG(20:4(5Z,8Z,11Z,14Z)/20:4(5Z,8Z,11Z,14Z)) => Cytidine monophosphate + CL(16:1(9Z)/20:3(8Z,11Z,14Z)/20:4(5Z,8Z,11Z,14Z)/20:4(5Z,8Z,11Z,14Z)); catalysed by Probable cardiolipin synthase (CMP-forming) (crls-1)

## Linked pathways
Glycolysis via Dihydroxyacetone phosphate

## References
PMID 22409430, PMID 28978773, PMID 26121959, PMID 7906398, PMID 9851916, PMID 24449268